One subsystem of ah1.chip7.200301_constrained (YahyaFarooqi/AntiGEM), a genome-scale metabolic model of Bacillus subtilis subsp. subtilis str. 168: 11 reactions and 25 genes.
The model file names no subsystems; reactions are grouped by the subsystem or pathway that their identifiers have in BiGG, VMH, KEGG or MetaCyc, so a group may be only a fragment of its pathway.

1. 3  AMP transport inout via proton symport
   3 AMP [extracellular space] + H+ [extracellular space] -> 3 AMP [cytosol] + H+ [cytosol]
   MetaNetX MNXR94856 Closed in the default model.

2. L phenylalanine reversible transport via proton symport
   H+ [extracellular space] + L-Phenylalanine [extracellular space] -> H+ [cytosol] + L-Phenylalanine [cytosol]
   Rhea 28926, 28923; MetaNetX MNXR102635 Closed in the default model.

3. Calcium transport inout via proton antiporter
   Calcium [extracellular space] + H+ [cytosol] -> Calcium [cytosol] + H+ [extracellular space]
   Genes: chaA [BSU07920]
   MetaNetX MNXR96437

4. Ferric iron uptake, plasma membrane
   Iron (Fe3+) [extracellular space] -> Iron (Fe3+) [cytosol]
   Genes: efeU [BSU38280] and efeM [BSU38270] and efeB [BSU38260]
   Rhea 34973, 34972; MetaNetX MNXR99522

5. L glutamate transport via proton symport  reversible
   L-Glutamate [extracellular space] + H+ [extracellular space] -> L-Glutamate [cytosol] + H+ [cytosol]
   Genes: gltT [BSU10220] or gltP [BSU02340]
   MetaNetX MNXR100300

6. Potassium transport via uniport (facilitated diffusion)
   Potassium [extracellular space] -> Potassium [cytosol]
   Genes: kbfO [BSU31322]
   Rhea 29463, 29464; MetaNetX MNXR100950

7. L-methionine transport via ABC system
   ATP [cytosol] + H2O [cytosol] + L-Methionine [extracellular space] -> ADP [cytosol] + H+ [cytosol] + L-Methionine [cytosol] + Phosphate [cytosol]
   Genes: (metQ [BSU32730] and metP [BSU32740] and metN [BSU32750]) or (tcyJ [BSU29380] and tcyK [BSU29370] and tcyL [BSU29360] and tcyM [BSU29350] and tcyN [BSU29340])
   Rhea 29780, 29779; MetaNetX MNXR101489 Closed in the default model.

8. Magnesium transport in/out via permease (no H+)
   Magnesium [extracellular space] -> Magnesium [cytosol]
   Genes: mgtE [BSU13300] or yfjQ [BSU08000] or yqxL [BSU24740]
   Rhea 29827, 29828; MetaNetX MNXR101507

9. Sulfate transport in via proton symport
   H+ [extracellular space] + Sulfate [extracellular space] -> H+ [cytosol] + Sulfate [cytosol]
   Genes: ybaR [BSU01580] or cysP [BSU15580] or yvdB [BSU34660]
   Rhea 28575, 28574; MetaNetX MNXR104466

10. L tryptophan reversible transport via proton symport
   H+ [extracellular space] + L-Tryptophan [extracellular space] -> H+ [cytosol] + L-Tryptophan [cytosol]
   Genes: trpP [BSU10010]
   Rhea 28882, 28881; MetaNetX MNXR104950

11. D-glucose transport via PEP:Pyr PTS
   D-Glucose [extracellular space] + Phosphoenolpyruvate [cytosol] -> D-Glucose 6-phosphate [cytosol] + Pyruvate [cytosol]
   Genes: ptsG [BSU13890] and ptsH [BSU13900] and ptsI [BSU13910]
   MetaNetX MNXR100237

Subsystem: Transport